Transport, extracellular in an organism or community that the file does not name
Subsystem of C3M10 (sirno/niche_expansion_data), a genome-scale metabolic model of an organism or community that the file does not name. It holds 27 reactions and 20 genes.
The model file names no subsystems; reactions are grouped by the subsystem or pathway that their identifiers have in BiGG, VMH, KEGG or MetaCyc, so a group may be only a fragment of its pathway.

1. Acetaldehyde reversible transport (ACALDt)
   Acetaldehyde [extracellular space] <-> Acetaldehyde [cytosol]
   Genes: none (spontaneous)

2. N-acetyl-D-mannosamine transport via PTS (ACMANApts)
   Phosphoenolpyruvate [cytosol] + N-Acetyl-D-mannosamine [extracellular space] -> N-Acetyl-D-mannosamine 6-phosphate [cytosol] + Pyruvate [cytosol]
   Genes: SEED_fig_6666666_304727_peg_2636

3. L alanine reversible transport via proton symport (ALAt2r)
   L-Alanine [extracellular space] + H+ [extracellular space] <-> L-Alanine [cytosol] + H+ [cytosol]
   Genes: SEED_fig_6666666_304727_peg_3039 or SEED_fig_6666666_304727_peg_673

4. Alanine-Sodium symporter (ALAt4)
   L-Alanine [extracellular space] + Sodium [extracellular space] -> L-Alanine [cytosol] + Sodium [cytosol]
   Genes: SEED_fig_6666666_304727_peg_673

5. ARGtiDF (ARGt5r)
   L-Arginine [extracellular space] <-> L-Arginine [cytosol]
   Genes: SEED_fig_6666666_304727_peg_2017

6. Benzoate transport (diffusion) (BZt)
   Benzoate [extracellular space] <-> Benzoate [cytosol]
   Genes: none (spontaneous)

7. CO2 transporter via diffusion (CO2t)
   CO2 [extracellular space] <-> CO2 [cytosol]
   Genes: none (spontaneous)

8. CO transporter via diffusion (COt)
   Carbon monoxide [cytosol] <-> Carbon monoxide [extracellular space]

9. Deoxyribose transport via ABC system (DRIBabc)
   ATP [cytosol] + H2O [cytosol] + Deoxyribose [extracellular space] -> ADP [cytosol] + H+ [cytosol] + Phosphate [cytosol] + Deoxyribose [cytosol]
   Genes: SEED_fig_6666666_304727_peg_3616

10. Ethanolamine transport via diffusion  extracellular (ETHAt)
   Ethanolamine [extracellular space] <-> Ethanolamine [cytosol]

11. Fructose transport via PEP:Pyr PTS (f6p generating) (FRUpts2)
   Phosphoenolpyruvate [cytosol] + D-Fructose [extracellular space] -> D-Fructose 6-phosphate [cytosol] + Pyruvate [cytosol]
   Genes: SEED_fig_6666666_304727_peg_2636

12. Glycine reversible transport via proton symport (GLYt2r)
   Glycine [extracellular space] + H+ [extracellular space] <-> Glycine [cytosol] + H+ [cytosol]
   Genes: SEED_fig_6666666_304727_peg_673

13. H2O transport via diffusion (H2Ot)
   H2O [extracellular space] <-> H2O [cytosol]
   Genes: SEED_fig_6666666_304727_peg_4056 (can also be spontaneous)

14. H2St
   Hydrogen sulfide [extracellular space] <-> Hydrogen sulfide [cytosol]
   Genes: none (spontaneous)

15. Potassium reversible transport  via proton symport (Kt2r)
   H+ [extracellular space] + Potassium [extracellular space] -> H+ [cytosol] + Potassium [cytosol]
   Genes: SEED_fig_6666666_304727_peg_2079 or SEED_fig_6666666_304727_peg_4764

16. LYStiDF (LYSt5r)
   L-Lysine [extracellular space] <-> L-Lysine [cytosol]
   Genes: SEED_fig_6666666_304727_peg_2017

17. Maltopentaose transport via ABC system (MALTPTabc)
   ATP [cytosol] + H2O [cytosol] + Maltopentaose [extracellular space] -> ADP [cytosol] + H+ [cytosol] + Maltopentaose [cytosol] + Phosphate [cytosol]
   Genes: SEED_fig_6666666_304727_peg_368

18. Maltotetraose transport via ABC system (MALTTTRabc), EC 3.6.3
   ATP [cytosol] + H2O [cytosol] + Maltotetraose [extracellular space] -> ADP [cytosol] + H+ [cytosol] + Maltotetraose [cytosol] + Phosphate [cytosol]
   Genes: SEED_fig_6666666_304727_peg_368

19. Sodium proton antiporter  HNA is 11 (NAt3_1)
   Sodium [cytosol] + H+ [extracellular space] -> H+ [cytosol] + Sodium [extracellular space]
   Genes: SEED_fig_6666666_304727_peg_506 or SEED_fig_6666666_304727_peg_834 or SEED_fig_6666666_304727_peg_835 or SEED_fig_6666666_304727_peg_836 or SEED_fig_6666666_304727_peg_837 or SEED_fig_6666666_304727_peg_838 or SEED_fig_6666666_304727_peg_839 or (SEED_fig_6666666_304727_peg_835 and SEED_fig_6666666_304727_peg_839) or (SEED_fig_6666666_304727_peg_836 and SEED_fig_6666666_304727_peg_839) or (SEED_fig_6666666_304727_peg_838 and SEED_fig_6666666_304727_peg_839) or (SEED_fig_6666666_304727_peg_835 and SEED_fig_6666666_304727_peg_836 and SEED_fig_6666666_304727_peg_839) or (SEED_fig_6666666_304727_peg_835 and SEED_fig_6666666_304727_peg_838 and SEED_fig_6666666_304727_peg_839) or (SEED_fig_6666666_304727_peg_836 and SEED_fig_6666666_304727_peg_838 and SEED_fig_6666666_304727_peg_839) or (SEED_fig_6666666_304727_peg_835 and SEED_fig_6666666_304727_peg_836 and SEED_fig_6666666_304727_peg_838 and SEED_fig_6666666_304727_peg_839)

20. Ammonia reversible transport (NH4t)
   Ammonium [extracellular space] <-> Ammonium [cytosol]
   Genes: SEED_fig_6666666_304727_peg_1285 (can also be spontaneous)

21. NMN permease (NMNP)
   NMN [extracellular space] -> NMN [cytosol]

22. NO transport (diffusion) (NOt)
   Nitric oxide [extracellular space] <-> Nitric oxide [cytosol]

23. O2 transport  diffusion (O2t)
   O2 [extracellular space] <-> O2 [cytosol]
   Genes: none (spontaneous)

24. Ornithine transport via diffusion (ORNt)
   Ornithine [extracellular space] <-> Ornithine [cytosol]
   Genes: SEED_fig_6666666_304727_peg_2017

25. Phosphate reversible transport via symport (PIt2r)
   H+ [extracellular space] + Phosphate [extracellular space] <-> H+ [cytosol] + Phosphate [cytosol]
   Genes: SEED_fig_6666666_304727_peg_2682

26. SO4t4 2 (SO4t4_2)
   2 Sodium [extracellular space] + Sulfate [extracellular space] -> 2 Sodium [cytosol] + Sulfate [cytosol]
   Genes: SEED_fig_6666666_304727_peg_3084

27. Spermidine transport out via proton antiport (SPMDt3)
   Spermidine [cytosol] + H+ [extracellular space] -> H+ [cytosol] + Spermidine [extracellular space]
   Genes: SEED_fig_6666666_304727_peg_3448

Genes: SEED_fig_6666666_304727_peg_2636, SEED_fig_6666666_304727_peg_3039, SEED_fig_6666666_304727_peg_673, SEED_fig_6666666_304727_peg_2017, SEED_fig_6666666_304727_peg_3616, SEED_fig_6666666_304727_peg_4056, SEED_fig_6666666_304727_peg_2079, SEED_fig_6666666_304727_peg_4764, SEED_fig_6666666_304727_peg_368, SEED_fig_6666666_304727_peg_506, SEED_fig_6666666_304727_peg_834, SEED_fig_6666666_304727_peg_835, SEED_fig_6666666_304727_peg_836, SEED_fig_6666666_304727_peg_837, SEED_fig_6666666_304727_peg_838, SEED_fig_6666666_304727_peg_839, SEED_fig_6666666_304727_peg_1285, SEED_fig_6666666_304727_peg_2682, SEED_fig_6666666_304727_peg_3084, SEED_fig_6666666_304727_peg_3448